One subsystem of output_orthofinder_from_IAI1 (PaulineGHG/aucomana), a genome-scale metabolic model of an organism or community that the file does not name: 13 reactions and 19 genes.

- (S)-malate + NAD+ → pyruvate + CO2 + NADH in the cytosol. malate dehydrogenase, (decarboxylating, NAD-requiring) (malic enzyme), encoded by c1912.
- H2O + ATP + pyruvate ⇌ 2 H+ + phosphate + phosphoenolpyruvate + AMP in the cytosol. phosphoenolpyruvate synthase, encoded by c2098.
- 2-phospho-D-glycerate ⇌ H2O + phosphoenolpyruvate in the cytosol. enolase, encoded by (c1971) or (c3344) or (c4920).
- 2-phospho-D-glycerate ⇌ 3-phospho-D-glycerate in the cytosol. phosphoglycero mutase III, cofactor-independent, encoded by (c4438) or (c0831).
- 3-phospho-D-glycerate + ATP ⇌ 3-phospho-D-glyceroyl phosphate + ADP in the cytosol. phosphoglycerate kinase, encoded by c3504.
- D-glyceraldehyde 3-phosphate + phosphate + NAD+ ⇌ H+ + 3-phospho-D-glyceroyl phosphate + NADH in the cytosol. glyceraldehyde-3-phosphate dehydrogenase C, encoded by (c2184) or (c1843).
- β-D-fructose 1,6-bisphosphate ⇌ glycerone phosphate + D-glyceraldehyde 3-phosphate in the cytosol. fructose-bisphosphate aldolase, class II, encoded by (c3503) or (c2623).
- D-glyceraldehyde 3-phosphate ⇌ glycerone phosphate in the cytosol. triosephosphate isomerase, encoded by c4871.
- β-D-fructose 1,6-bisphosphate + H2O → phosphate + β-D-fructofuranose 6-phosphate in the cytosol. fructose 1,6-bisphosphatase II, encoded by (c4877) or (c5329).
- D-glucopyranose 6-phosphate ⇌ β-D-fructofuranose 6-phosphate in the cytosol. glucosephosphate isomerase, encoded by c4991.
- (S)-malate + NAD+ ⇌ oxaloacetate + NADH + H+ in the cytosol. malate dehydrogenase, NAD(P)-binding, encoded by (c3991) or (c1912).
- oxaloacetate + ATP → phosphoenolpyruvate + ADP + CO2 in the cytosol. phosphoenolpyruvate carboxykinase, encoded by c4176.
- (S)-malate + NADP+ → pyruvate + CO2 + NADPH in the cytosol. putative fused malic enzyme oxidoreductase; putative phosphotransacetylase, encoded by c2988.

Genes: c1912, c1971, c3344, c4920, c4438, c0831, c3503, c2623, c4877, c5329, c2184, c1843, c3991, c2988, c4176, c2098, c4991, c3504, c4871

Subsystem: gluconeogenesis I